YgfZ|TCA Cycle|Succinate dehydrogenase|Serine-glyoxylate cycle in an organism or community that the file does not name
Subsystem of MEintmetabat2538Balanced (celawson87/reverseEcology), a genome-scale metabolic model of an organism or community that the file does not name. It holds 3 reactions and 4 genes.

1. fumarate reductase, EC 1.3.99.1
   Fumarate + Menaquinol 8 ⇌ Succinate + Menaquinone 8  (cytoplasm)
   Genes: (kb|g.236108.CDS.283 and kb|g.236108.CDS.284) or (unknown gene and kb|g.236108.CDS.285 and unknown gene and kb|g.236108.CDS.286 and unknown genes or kb|g.236108.CDS.284

2. fumarate reductase, EC 1.3.99.1
   Fumarate + 2-Demethylmenaquinol 8 ⇌ Succinate + 2-Demethylmenaquinone 8  (cytoplasm)
   Genes: (kb|g.236108.CDS.283 and kb|g.236108.CDS.284) or kb|g.236108.CDS.284 or (unknown gene and kb|g.236108.CDS.285 and unknown gene and kb|g.236108.CDS.286 and unknown genes

3. succinate dehydrogenase (irreversible), EC 1.3.99.1
   Succinate + Ubiquinone-8 ⇌ Fumarate + Ubiquinol-8  (cytoplasm)
   Genes: (kb|g.236108.CDS.283 and kb|g.236108.CDS.284) or (unknown gene and kb|g.236108.CDS.285 and unknown gene and kb|g.236108.CDS.286 and unknown genes or kb|g.236108.CDS.284